Inorganic Ion Transport and Metabolism in Rhodopseudomonas palustris CGA009
Subsystem of KBase model GCF_000195775.1, a genome-scale metabolic model of Rhodopseudomonas palustris CGA009. It holds 13 reactions and 19 genes.
The model file names no subsystems; reactions are grouped by the subsystem or pathway that their identifiers have in BiGG, VMH, KEGG or MetaCyc, so a group may be only a fragment of its pathway.

1. Cadmium-translocating P-type ATPase (rxn05516_c0), EC 3.6.3.3, 3.6.3.46, 3.A.3.-.-
   H2O [cytosol] + ATP [cytosol] + Cd2+ [cytosol] => ADP [cytosol] + Phosphate [cytosol] + H+ [cytosol] + Cd2+ [extracellular space]
   Genes: TX73_RS16630 and TX73_RS08475

2. FMNH2-dependent monooxygenase (sulfoacetate) (rxn08471_c0)
   O2 + FMNH2 + Sulfoacetate => H2O + Glyoxalate + FMN + H+ + Sulfite  (cytosol)
   Genes: TX73_RS13325

3. iron (II) transport via ABC system (rxn05555_c0)
   H2O [cytosol] + ATP [cytosol] + Fe2+ [extracellular space] => ADP [cytosol] + Phosphate [cytosol] + H+ [cytosol] + Fe2+ [cytosol]
   Genes: TX73_RS23680

4. phosphate-transporting ATPase (rxn05145_c0), EC 3.6.3.27, 3.A.1.7.-, 7.3.2.1
   H2O [cytosol] + ATP [cytosol] + Phosphate [extracellular space] <=> ADP [cytosol] + 2 Phosphate [cytosol] + H+ [cytosol]
   Genes: TX73_RS24440 and TX73_RS24445 and TX73_RS24450 and TX73_RS24435 and TX73_RS19070

5. zinc transport via ABC system (rxn05150_c0), EC 3.A.1.15.-, 7.2.2.s
   H2O [cytosol] + ATP [cytosol] + Zn2+ [extracellular space] => ADP [cytosol] + Phosphate [cytosol] + Zn2+ [cytosol] + H+ [cytosol]
   Genes: TX73_RS04430 and TX73_RS04420 and TX73_RS04425

6. K(+)-importing ATPase (rxn10168_c0), EC 3.6.3.10, 3.6.3.12, 7.2.2.d
   H2O [cytosol] + ATP [cytosol] + K+ [extracellular space] => ADP [cytosol] + Phosphate [cytosol] + H+ [cytosol] + K+ [cytosol]
   Genes: TX73_RS15330 or TX73_RS15335 or TX73_RS15325

7. FMN-dependent monooxygenase (taurine) (rxn05737_c0), EC 1.14.14.5
   O2 + Taurine + FMNH2 => H2O + FMN + H+ + Sulfite + Aminoacetaldehyde  (cytosol)
   Genes: TX73_RS13325

8. sulfate-transporting ATPase (rxn05153_c0), EC 3.6.3.25
   H2O [cytosol] + ATP [cytosol] + Sulfate [extracellular space] => ADP [cytosol] + Phosphate [cytosol] + Sulfate [cytosol] + H+ [cytosol]
   Genes: TX73_RS03865 and TX73_RS03860 and TX73_RS03855 and TX73_RS03850

9. ATP phosphohydrolase (ferric-ion-transporting) (rxn05195_c0), EC 3.6.3.30, 7.2.2.e
   H2O [cytosol] + ATP [cytosol] + fe3 [extracellular space] => ADP [cytosol] + Phosphate [cytosol] + H+ [cytosol] + fe3 [cytosol]

10. Mercury (Hg+2) ABC transporter (rxn10343_c0)
   H2O [cytosol] + ATP [cytosol] + Hg2+ [cytosol] => ADP [cytosol] + Phosphate [cytosol] + H+ [cytosol] + Hg2+ [extracellular space]
   Genes: TX73_RS16630 and TX73_RS08475

11. FMNH2-dependent monooxygenase (ethanesulfonate) (rxn08469_c0)
   O2 + FMNH2 + ethanesulfonate => H2O + FMN + H+ + Acetaldehyde + Sulfite  (cytosol)
   Genes: TX73_RS13325

12. thiosulfate transport via ABC system (rxn05176_c0), EC 3.6.3.25, 7.3.2.d
   H2O [cytosol] + ATP [cytosol] + H2S2O3 [extracellular space] => ADP [cytosol] + Phosphate [cytosol] + H+ [cytosol] + H2S2O3 [cytosol]
   Genes: TX73_RS03865 or TX73_RS03850

13. FMNH2-dependent monooxygenase (rxn08467_c0), EC 1.14.14.5
   O2 + FMNH2 + Isethionate => H2O + FMN + H+ + Sulfite + Glycolaldehyde  (cytosol)
   Genes: TX73_RS13325